One subsystem of AGORA2 Escherichia coli KTE140, a genome-scale metabolic model of Escherichia coli KTE140, version 2.01: 15 reactions and 22 genes.

reaction | equation | compartment | EC | gene rule | PMID
4-amino-5-hydroxymethyl-2-methylpyrimidine synthetase | 5-amino-1-(5-phospho-D-ribosyl)imidazole + H2O => 4-Amino-5-hydroxymethyl-2-methylpyrimidine + glycolaldehyde + 0.5 O2 + phosphate | cytosol | - | A1YQ_RS23295 | -
hydroxymethylpyrimidine kinase (ATP) | 4-Amino-5-hydroxymethyl-2-methylpyrimidine + ATP => 4-Amino-2-methyl-5-phosphomethylpyrimidine + ADP + H+ | cytosol | 2.7.1.49 | A1YQ_RS10090 | -
phosphomethylpyrimidine kinase | 4-Amino-2-methyl-5-phosphomethylpyrimidine + ATP => 2-Methyl-4-amino-5-hydroxymethylpyrimidine diphosphate + ADP | cytosol | 2.7.4.7 | 1182720.3.2847_18.peg | -
thiamine-phosphate diphosphorylase | 2-Methyl-4-amino-5-hydroxymethylpyrimidine diphosphate + 4-Methyl-5-(2-phosphoethyl)-thiazole + H+ => Diphosphate + Thiamin monophosphate | cytosol | 2.5.1.3 | A1YQ_RS23300 | -
Thiamin Phosphatase | H2O + Thiamin monophosphate => phosphate + Thiamin | cytosol | 3.1.3.1, 3.1.3.100, 3.1.3.2 | WP_001309561.1 | -
thiamine kinase | ATP + Thiamin => ADP + H+ + Thiamin monophosphate | cytosol | 2.7.1.89 | WP_001116587.1 or A1YQ_RS14835 | -
thiamine-phosphate kinase | ATP + Thiamin monophosphate => ADP + Thiamine diphosphate | cytosol | 2.7.4.16 | A1YQ_RS18980 or WP_000742099.1 | -
Thiamine-phosphate diphosphorylase | 2-Methyl-4-amino-5-hydroxymethylpyrimidine diphosphate + 4-Methyl-5-[2-(phosphonooxy)ethyl]-1,3-thiazole-2-carboxylate + 2 H+ <=> CO2 + Diphosphate + Thiamin monophosphate | cytosol | - | 1182720.3.20_5.peg | -
thiaminase | H2O + Thiamin => 4-Amino-5-hydroxymethyl-2-methylpyrimidine + 4-Methyl-5-(2-hydroxyethyl)-thiazole + H+ | cytosol | 3.5.99.2 | A1YQ_RS17635 or WP_001237072.1 | -
hydroxyethylthiazole kinase | 4-Methyl-5-(2-hydroxyethyl)-thiazole + ATP => 4-Methyl-5-(2-phosphoethyl)-thiazole + ADP + H+ | cytosol | 2.7.1.50 | A1YQ_RS10085 or WP_001195596.1 | -
4-amino-2-methyl-5-phosphomethylpyrimidine synthetase | 5-amino-1-(5-phospho-D-ribosyl)imidazole + H2O + NAD+ => 4-Amino-2-methyl-5-phosphomethylpyrimidine + 2 Formate + 3 H+ + NADH | cytosol | - | - | -
4-amino-2-methyl-5-phosphomethylpyrimidine synthetase | 5-amino-1-(5-phospho-D-ribosyl)imidazole + S-Adenosyl-L-methionine => 4-Amino-2-methyl-5-phosphomethylpyrimidine + carbon monoxide + 5-Deoxyadenosine + Formate + 2 H+ + L-methionine | cytosol | - | 1182720.3.21_16.peg | -
tRNA uracil 4-sulfurtransferase | Adenylyl-[ThiS protein] + S-sulfanylcysteine-[IscS protein] + NADPH <=> AMP + HS-[IscS protein] + NADP+ + Thiocarboxy-[ThiS protein] | cytosol | - | 1182720.3.958_15.peg | -
Thiazole synthase | 1-deoxy-D-xylulose 5-phosphate + Iminoglycine + Thiocarboxy-[ThiS protein] <=> 2-[(2R,5Z)-2-Carboxy-4-methylthiazol-5(2H)-ylidene]ethyl phosphate + 2 H2O + H+ + [ThiS protein] | cytosol | - | 1182720.3.17.peg | -
thiazole phosphate synthesis | ATP + L-cysteine + 1-deoxy-D-xylulose 5-phosphate + L-tyrosine => 4-Hydroxy-benzyl alcohol + 4-Methyl-5-(2-phosphoethyl)-thiazole + L-alanine + AMP + CO2 + H2O + H+ + Diphosphate | cytosol | - | A1YQ_RS23315 and unknown gene and (WP_001166230.1 or A1YQ_RS23310) and WP_000144598.1 and unknown gene and A1YQ_RS23305 | -

Genes: A1YQ_RS23295, 1182720.3.21_16.peg, 1182720.3.17.peg, A1YQ_RS10085, WP_001195596.1, A1YQ_RS10090, 1182720.3.2847_18.peg, 1182720.3.958_15.peg, WP_001309561.1, A1YQ_RS23315, WP_001166230.1, A1YQ_RS23310, WP_000144598.1, A1YQ_RS23305, WP_001116587.1, A1YQ_RS14835, A1YQ_RS17635, WP_001237072.1, A1YQ_RS18980, WP_000742099.1, A1YQ_RS23300, 1182720.3.20_5.peg

Subsystem: Thiamine metabolism